One subsystem of AGORA2 Salmonella enterica subsp enterica serovar Agona str SL483, a genome-scale metabolic model of Salmonella enterica subsp enterica serovar Agona str SL483, version 2.01: 3 reactions and 3 genes.

- ATP + Dimethylallyl diphosphate + proton <=> Isopentenyladenosine-5-triphosphate + Diphosphate in the cytosol. 2-Isopentenyl-diphosphate:ATP delta2-isopentenyltransferase, encoded by WP_000764711.1 or SEAG_RS16650.
- O-Acetyl-L-serine + trans-Zeatin <=> Acetate + proton + Lupinate in the cytosol. O-Acetyl-L-serine acetate-lyase (adding N6-substituted adenine), encoded by WP_001109234.1.
- ADP + Dimethylallyl diphosphate + proton <=> Isopnetenyladenosine-5-diphosphate + Diphosphate in the cytosol. 2-Isopentenyl-diphosphate:ADP delta2-isopentenyltransferase, encoded by WP_000764711.1 or SEAG_RS16650.

Subsystem: Zeatin biosynthesis